61648.5 (emmamglass/ProbioticsAndWomensHealth): genome-scale metabolic model of Kluyvera intermedia
File 61648.5.sbml in the GitHub repository emmamglass/ProbioticsAndWomensHealth.

The model has 1599 reactions, 1589 metabolites and 1843 genes. Metabolites by compartment: cytosol 1546, extracellular 43.
The model file names no subsystems; reactions are grouped by the subsystem or pathway that their identifiers have in BiGG, VMH, KEGG or MetaCyc, so a group may be only a fragment of its pathway.

Subsystems (reactions, genes):
- Reactions with no subsystem: 124, 257
- Purine metabolism: 92, 141
- Pyrimidine metabolism: 82, 87
- Porphyrin and chlorophyll metabolism: 50, 63
- Exchange and demand reactions: 44, 0
- Arginine and proline metabolism: 42, 64
- Cysteine and methionine metabolism: 40, 61
- Fatty acid biosynthesis: 40, 38
- Transport: 38, 0
- Glycolysis / Gluconeogenesis: 37, 116
- Glycine, serine and threonine metabolism: 37, 58
- Pentose and glucuronate interconversions: 31, 55
- Ubiquinone and other terpenoid-quinone biosynthesis: 31, 56
- Fructose and mannose metabolism: 30, 69
- Glycerophospholipid metabolism: 26, 32
- Pentose phosphate pathway: 25, 68
- Amino sugar and nucleotide sugar metabolism: 25, 34
- Phenylalanine, tyrosine and tryptophan biosynthesis: 25, 44
- Fatty acid elongation: 25, 9
- Alanine, aspartate and glutamate metabolism: 24, 39
- Phenylalanine metabolism: 22, 36
- Nicotinate and nicotinamide metabolism: 20, 35
- Metabolism of xenobiotics by cytochrome P450: 20, 32
- Lipopolysaccharide biosynthesis: 20, 24
- Galactose metabolism: 19, 51
- Starch and sucrose metabolism: 19, 51
- Pyruvate metabolism: 19, 41
- Valine, leucine and isoleucine degradation: 18, 16
- Valine, leucine and isoleucine biosynthesis: 18, 23
- Glyoxylate and dicarboxylate metabolism: 17, 45
- Histidine metabolism: 17, 27
- Folate biosynthesis: 17, 26
- Tyrosine metabolism: 16, 28
- Vitamin B6 metabolism: 15, 20
- Pantothenate and CoA biosynthesis: 15, 26
- One carbon pool by folate: 14, 20
- Drug metabolism - other enzymes: 14, 16
- Tryptophan metabolism: 14, 17
- Benzoate degradation: 13, 19
- Terpenoid backbone biosynthesis: 13, 11
- Glutathione metabolism: 13, 21
- Ascorbate and aldarate metabolism: 13, 26
- Methane metabolism: 13, 29
- Propanoate metabolism: 13, 28
- Citrate cycle (TCA cycle): 12, 29
- Lysine biosynthesis: 12, 27
- Chlorocyclohexane and chlorobenzene degradation: 11, 8
- Fatty Acid Degradation: 11, 30
- Selenocompound metabolism: 10, 30
- Riboflavin metabolism: 10, 16
- Butanoate metabolism: 9, 11
- Sulfur metabolism: 9, 21
- Limonene and pinene degradation: 9, 15
- Thiamine metabolism: 9, 14
- Steroid hormone biosynthesis: 9, 4
- Streptomycin biosynthesis: 8, 24
- Chloroalkane and chloroalkene degradation: 8, 28
- Drug metabolism - cytochrome P450: 8, 34
- Peptidoglycan biosynthesis: 8, 13
- Glycerolipid metabolism: 8, 14
- Aminobenzoate degradation: 8, 18
- beta-Alanine metabolism: 7, 12
- Biotin metabolism: 7, 12
- Glucosinolate biosynthesis: 7, 5
- Toluene degradation: 6, 5
- Inositol phosphate metabolism: 6, 10
- alpha-Linolenic acid metabolism: 6, 3
- Lysine degradation: 5, 5
- Naphthalene degradation: 5, 17
- Nitrogen metabolism: 5, 20
- Xylene degradation: 5, 5
- Biosynthesis of unsaturated fatty acids: 5, 22
- Geraniol degradation: 5, 5
- Carbon fixation in photosynthetic organisms: 4, 14
- D-Glutamine and D-glutamate metabolism: 4, 6
- Ether lipid metabolism: 4, 6
- D-Alanine metabolism: 4, 11
- Cyanoamino acid metabolism: 4, 8
- Phenylpropanoid biosynthesis: 4, 11
- Nitrotoluene degradation: 4, 5
- Synthesis and degradation of ketone bodies: 4, 4
- Taurine and hypotaurine metabolism: 4, 6
- Monoterpenoid biosynthesis: 4, 1
- Lipoic acid metabolism: 3, 3
- Fluorobenzoate degradation: 3, 3
- phytyl diphosphate biosynthesis: 3, 1
- Caprolactam degradation: 3, 16
- fatty acid beta-oxidation II (peroxisome): 3, 6
- Tropane, piperidine and pyridine alkaloid biosynthesis: 3, 2
- molybdenum cofactor biosynthesis: 2, 10
- Butirosin and neomycin biosynthesis: 2, 4
- Sphingolipid metabolism: 2, 11
- Arachidonic acid metabolism: 2, 2
- Biosynthesis of siderophore group nonribosomal peptides: 2, 3
- Biosynthesis of type II polyketide products: 2, 2
- Steroid degradation: 2, 2
- D-Arginine and D-ornithine metabolism: 2, 1
- Biosynthesis of ansamycins: 1, 6
- pyruvate fermentation to acetate and lactate I: 1, 6
- superpathway of cytosolic glycolysis (plants), pyruvate dehydrogenase and TCA cycle: 1, 6
- Retinol metabolism: 1, 13
- lactose degradation II: 1, 7
- unsaturated, even numbered fatty acid beta-oxidation: 1, 1
- trehalose degradation I (low osmolarity): 1, 3
- acetyl-CoA fermentation to butanoate II: 1, 1
- glycerol degradation V: 1, 10
- Glycosphingolipid biosynthesis - ganglio series: 1, 1
- cyanate degradation: 1, 6
- superpathway of seleno-compound metabolism: 1, 3
- beta-alanine biosynthesis II: 1, 3
- enterobacterial common antigen biosynthesis: 1, 3
- 4-hydroxyphenylacetate degradation: 1, 1
- ribose phosphorylation: 1, 1
- C5-Branched dibasic acid metabolism: 1, 2
- Styrene degradation: 1, 4
- Kdo transfer to lipid IVA III (Chlamydia): 1, 3
- Phosphonate and phosphinate metabolism: 1, 3
- superpathway of (Kdo)2-lipid A biosynthesis: 1, 3
- citrate lyase activation: 1, 6
- benzoyl-CoA degradation I (aerobic): 1, 1
- polymyxin resistance: 1, 1
- Carbon fixation pathways in prokaryotes: 1, 2
- fructoselysine and psicoselysine degradation: 1, 1
- L-idonate degradation: 1, 1
- Ethylbenzene degradation: 1, 2
- Dioxin degradation: 1, 1
- Polycyclic aromatic hydrocarbon degradation: 1, 1
- Penicillin and cephalosporin biosynthesis: 1, 1
- iron reduction and absorption: 1, 0
- mevalonate pathway II (archaea): 1, 0
- rubber biosynthesis: 1, 0
- poly(ribitol phosphate) wall teichoic acid biosynthesis I (B. subtilis): 1, 0
- L-methionine biosynthesis IV (archaea): 1, 0
- L-lysine biosynthesis I: 1, 0

Biomass reaction Biomass Reaction: 0.4 Protein biosynthesis + 0.15 RNA transcription + 0.05 DNA replication + 0.05 Lipid + 0.2 Cell Wall polymer + 0.2 Cofactor Pool + 20 H2O + 20 ATP => Biomass + 20 ADP + 20 Phosphate